One subsystem of 28035.9 (emmamglass/PATHGENN), a genome-scale metabolic model of Staphylococcus lugdunensis: 18 reactions and 21 genes.
The model file names no subsystems; reactions are grouped by the subsystem or pathway that their identifiers have in BiGG, VMH, KEGG or MetaCyc, so a group may be only a fragment of its pathway.
Identifiers like sln:SLUG_00250 are KEGG genes, often of other species, which seem to stand in for this genome's matching genes.

reaction | equation | compartment | EC | gene rule | PMID
chitobiose N-acetylglucosaminohydrolase | Chitobiose + H2O <=> 2 N-Acetyl-beta-D-glucosamine | cytosol | 3.2.1.52 | sln:SLUG_00250 | -
Protein-N(pai)-phosphohistidine:sugar N(pai)-phosphotransferase | N-Acetyl-beta-D-glucosamine + Protein N-pros-phosphohistidine <=> N-Acetyl-D-glucosamine 6-phosphate + Protein histidine | cytosol | 2.7.1.69 | sln:SLUG_12030 | -
N-Acetylmuramate 6-Phosphate Hydro-Lyase (N-Acetyl-D-Glucosamine 6-Phosphate Forming) | 2-acetamido-3-O-[(1R)-1-carboxylatoethyl]-2-deoxy-6-O-phosphonato-beta-D-glucopyranose + H2O <=> N-Acetyl-D-glucosamine 6-phosphate + D-Lactate | cytosol | 4.2.1.126 | slg:SLGD_00715 | -
N-Acetyl-D-glucosamine-6-phosphate amidohydrolase | H2O + N-Acetyl-D-glucosamine 6-phosphate <=> Acetate + D-Glucosamine phosphate | cytosol | 3.5.1.25 | slg:SLGD_00263 | -
D-Glucosamine-6-Phosphate Aminohydrolase (Ketol Isomerizing) | D-Glucosamine phosphate + H2O <=> NH3 + 6-O-phosphonato-beta-D-fructofuranose | cytosol | 3.5.99.6 | sbac:BVH56_02370 or slg:SLGD_00265 | -
Phosphoglucosamine Mutase | D-Glucosamine phosphate <=> D-Glucosamine1-phosphate | cytosol | 5.4.2.10 | slg:SLGD_00864 | -
Glucosamine-1-Phosphate N-Acetyltransferase | D-Glucosamine1-phosphate + Acetyl-CoA => CoA + H+ + N-Acetyl-D-glucosamine1-phosphate | cytosol | 2.3.1.157 | slg:SLGD_02409 | -
Udp-N-Acetylglucosamine Diphosphorylase | UTP + N-Acetyl-D-glucosamine1-phosphate <=> PPi + UDP-N-acetylglucosamine | cytosol | 2.7.7.23 | slg:SLGD_02409 or pmq:PM3016_6624 | -
Udp-N-Acetylglucosamine Hydro-Lyase (Inverting; Udp-2-Acetamido-2,6-Dideoxy-Beta-L-Arabino-Hexos-4-Ulose-Forming) | UDP-N-acetylglucosamine => UDP-2-acetamido-2,6-dideoxy-beta-L-arabino-4-hexulose + H2O | cytosol | 4.2.1.115 | slg:SLGD_00327 or ggh:GHH_c32060 | -
UDP-N-acetyl-D-glucosamine 2-epimerase | UDP-N-acetylglucosamine <=> UDP-N-acetyl-D-mannosamine | cytosol | 5.1.3.14 | aem:CK911_10465 or slg:SLGD_00338 | -
UDP-N-acetyl-D-mannosamine:NAD+ 1-oxidoreductase | H2O + 2 NAD + UDP-N-acetyl-D-mannosamine <=> UDP-N-acetyl-D-mannosaminouronate + 2 NADH + 3 H+ | cytosol | 1.1.1.-, 1.1.1.336 | slg:SLGD_00337 | -
Phosphoenolpyruvate:Udp-N-Acetyl-D-Glucosamine 1-Carboxyvinyl-Transferase | UDP-N-acetylglucosamine + Phosphoenolpyruvate => UDP-N-acetylglucosamine enolpyruvate + Phosphate | cytosol | 2.5.1.7 | slg:SLGD_00900 or slg:SLGD_00923 | -
UDP-N-acetylmuramate:NADP+ oxidoreductase | NADP + UDP-MurNAc <=> UDP-N-acetylglucosamine enolpyruvate + NADPH + H+ | cytosol | 1.1.1.158, 1.3.1.98 | slg:SLGD_02091 | -
UDP-N-acetylmuramate:NADP+ oxidoreductase | UDP-MurNAc + NAD <=> NADH + H+ + UDP-N-acetylglucosamine enolpyruvate | cytosol | 1.1.1.158, 1.3.1.98 | slg:SLGD_02091 | -
N-Acetyl-D-glucosamine 6-phosphate 2-epimerase | N-Acetyl-D-glucosamine 6-phosphate <=> N-Acetylmannosamine 6-phosphate | cytosol | 5.1.3.9 | slg:SLGD_00266 | -
Protein-N(pai)-phosphohistidine:sugar N(pai)-phosphotransferase | N-Acetylmuramate + Protein N-pros-phosphohistidine <=> Protein histidine + 2-acetamido-3-O-[(1R)-1-carboxylatoethyl]-2-deoxy-6-O-phosphonato-beta-D-glucopyranose | cytosol | 2.7.1.69 | slg:SLGD_01515 | -
Udp-4-Deoxy-4-Formamido-L-Arabinose:Undecaprenyl-Phosphate 4-Deoxy-4-Formamido-L-Arabinosyltransferase | UDP-L-Ara4FN + H+ + Undecaprenylphosphate <=> Undecaprenyl phosphate alpha-L-Ara4FN + UDP | cytosol | 2.4.2.-, 2.7.8.30 | pmai:CF386_11325 | -
N-Acetylneuraminate pyruvate-lyase (N-acetyl-D-mannosamine-forming) | 5-acetamido-3,5-dideoxy-D-glycero-beta-D-galacto-non-2-ulopyranosonate <=> N-Acetyl-D-mannosamine + Pyruvate | cytosol | 4.1.3.3 | slg:SLGD_00269 | -

Genes: slg:SLGD_00327, ggh:GHH_c32060, sbac:BVH56_02370, slg:SLGD_00265, slg:SLGD_00715, sln:SLUG_00250, slg:SLGD_02409, pmq:PM3016_6624, slg:SLGD_01515, aem:CK911_10465, slg:SLGD_00338, slg:SLGD_02091, slg:SLGD_00263, slg:SLGD_00900, slg:SLGD_00923, pmai:CF386_11325, slg:SLGD_00337, sln:SLUG_12030, slg:SLGD_00864, slg:SLGD_00266, slg:SLGD_00269

Subsystem: Amino sugar and nucleotide sugar metabolism